Cardiolipin Biosynthesis CL(14:0/16:1(9Z)/18:1(11Z)/20:0) (SMP0096650, PW097673)

Organism: Drosophila melanogaster
Category: Metabolic

Description
Cardiolipin (CL) is an important component of the inner mitochondrial membrane where it constitutes about 20% of the total lipid composition. It is essential for the optimal function of numerous enzymes that are involved in mitochondrial energy metabolism (Wikipedia). Cardiolipin biosynthesis occurs mainly in the mitochondria, but there also exists an alternative synthesis route for CDP-diacylglycerol that takes place in the endoplasmic reticulum. This second route may supplement this pathway. All membrane-localized enzymes are coloured dark green in the image. First, dihydroxyacetone phosphate (or glycerone phosphate) from glycolysis is used by the cytosolic enzyme glycerol-3-phosphate dehydrogenase [NAD(+)] to synthesize sn-glycerol 3-phosphate. Second, the mitochondrial outer membrane enzyme glycerol-3-phosphate acyltransferase esterifies an acyl-group to the sn-1 position of sn-glycerol 3-phosphate to form 1-acyl-sn-glycerol 3-phosphate (lysophosphatidic acid or LPA). Third, the enzyme 1-acyl-sn-glycerol-3-phosphate acyltransferase converts LPA into phosphatidic acid (PA or 1,2-diacyl-sn-glycerol 3-phosphate) by esterifying an acyl-group to the sn-2 position of the glycerol backbone. PA is then transferred to the inner mitochondrial membrane to continue cardiolipin synthesis. Fourth, magnesium-dependent phosphatidate cytidylyltransferase catalyzes the conversion of PA into CDP-diacylglycerol. Fifth, CDP-diacylglycerol--glycerol-3-phosphate 3-phosphatidyltransferase synthesizes phosphatidylglycerophosphate (PGP). Sixth, phosphatidylglycerophosphatase and protein-tyrosine phosphatase dephosphorylates PGP to form phosphatidylglycerol (PG). Last, cardiolipin synthase catalyzes the synthesis of cardiolipin by transferring a phosphatidyl group from a second CDP-diacylglycerol to PG. It requires a divalent metal cation cofactor.

Reactions
1. NADH + Dihydroxyacetone phosphate + Hydrogen Ion => NAD + Glycerol 3-phosphate; catalysed by Glycerol-3-phosphate dehydrogenase [NAD(+)], cytoplasmic (Gpdh)
2. Tetradecanoyl-CoA + Glycerol 3-phosphate => Coenzyme A + LPA(14:0/0:0); catalysed by BcDNA.GH07066 (mino)
3. LPA(14:0/0:0) + Palmitoleyl-CoA => Coenzyme A + PA(14:0/16:1(9Z)); catalysed by 1-acyl-sn-glycerol-3-phosphate acyltransferase (Agpat1)
4. Transport: PA(14:0/16:1(9Z)) [Mitochondrial Outer Membrane] => PA(14:0/16:1(9Z)) [Mitochondrial Inner Membrane]
5. Cytidine triphosphate + PA(14:0/16:1(9Z)) => CDP-DG(14:0/16:1(9Z)) + Pyrophosphate; catalysed by Phosphatidate cytidylyltransferase (CdsA-RA); EC 2.7.7.41
6. CDP-DG(14:0/16:1(9Z)) + Glycerol 3-phosphate => Cytidine monophosphate + PGP(14:0/16:1(9Z)); catalysed by CDP-diacylglycerol--glycerol-3-phosphate 3-phosphatidyltransferase (PL D); EC 2.7.8.5
7. Water + PGP(14:0/16:1(9Z)) => PG(14:0/16:1(9Z)) + Phosphate; catalysed by Phosphatidylglycerophosphatase and protein-tyrosine phosphatase 1 (PTPMT1)
8. PG(14:0/16:1(9Z)) + CDP-DG(18:1(11Z)/20:0) => Cytidine monophosphate + CL(14:0/16:1(9Z)/18:1(11Z)/20:0); catalysed by Probable cardiolipin synthase (CMP-forming) (CLS)

Linked pathways
Glycolysis via Dihydroxyacetone phosphate

Proteins
Phosphatidate cytidylyltransferase (CdsA-RA, B6IDT4); BcDNA.GH07066 (mino, Q9Y137); 1-acyl-sn-glycerol-3-phosphate acyltransferase (Agpat1, Q9VYJ4); Glycerol-3-phosphate dehydrogenase [NAD(+)], cytoplasmic (Gpdh, Q9VML0); CDP-diacylglycerol--glycerol-3-phosphate 3-phosphatidyltransferase (PL D, Q9VE36); Phosphatidylglycerophosphatase and protein-tyrosine phosphatase 1 (PTPMT1, Q9VCI6); Probable cardiolipin synthase (CMP-forming) (CLS, Q9VBN4)

Metabolites
CDP-DG(14:0/16:1(9Z)); CDP-DG(18:1(11Z)/20:0); CL(14:0/16:1(9Z)/18:1(11Z)/20:0); Coenzyme A; Cytidine monophosphate; Cytidine triphosphate; Dihydroxyacetone phosphate; Glycerol 3-phosphate; Hydrogen Ion; LPA(14:0/0:0); NAD; NADH; PA(14:0/16:1(9Z)); PG(14:0/16:1(9Z)); PGP(14:0/16:1(9Z)); Palmitoleyl-CoA; Phosphate; Pyrophosphate; Tetradecanoyl-CoA; Water